Reactions with no subsystem in Robinsoniella peoriensis
Subsystem of 180332.6 (emmamglass/ProbioticsAndWomensHealth), a genome-scale metabolic model of Robinsoniella peoriensis. It holds 94 reactions and 301 genes.
The model names genes by KEGG entries, such as bpro:PMF13cell1_03911. These are probably homologs, not this organism's own genes.

reaction | equation | compartment | EC | gene rule | PMID
rxn32425_c: Cyanoglycoside glucohydrolase | Cyanoglycoside + H2O ⇌ Cyanohydrin + D-Glucose | cytosol | 3.2.1.21 | bpro:PMF13cell1_03911 or bpro:PMF13cell1_00380 or tpd:Teth39_2055 or cle:Clole_1639 or hsd:SD1D_0264 or anr:Ana3638_22670 or byl:A4V09_22630 or byl:A4V09_16050 or rix:RO1_03610 or cle:Clole_3150 or plut:EI981_07750 or hoh:Hoch_4788 or blf:BLIF_1964 or bfi:CIY_34510 or ard:AXF14_09230 or bpro:PMF13cell1_03910 or cbei:LF65_01627 or now:GBF35_11770 or rgn:RGna_17045 or noa:BKM31_32915 or lpk:LACPI_0678 or txy:Thexy_2213 | -
rxn29965_c: B-Galactosidase | D-Glucose + Galactose → LACT + H2O | cytosol | 3.2.1.108, 3.2.1.23 | csep:CP523_04130 or byl:A4V09_00020 or vhl:BME96_15610 or lacy:A4V08_18290 or pcx:LPB68_10845 or bpro:PMF13cell1_01278 or ttj:TTHB032 or alus:STSP2_02529 or pmw:B2K_29645 or tth:TT_P0220 or grc:GI584_08075 or css:Cst_c09830 or rim:ROI_09940 or rho:RHOM_10670 or saca:FFV09_20810 or mich:FJK98_12490 or cpf:CPF_1221 or pms:KNP414_06207 or grc:GI584_08315 or csb:CLSA_c32310 or alus:STSP2_01986 or paee:R70331_11725 or bbp:BBPR_0482 or pbu:L21SP3_02172 or tsc:TSC_c19250 or lrs:PX52LOC_03356 | -
rxn26310_c: Pled | 2 GTP ⇌ cdiGMP + 2 PPi + 2 H+ | cytosol | 2.7.7.65 | metm:MSMTP_1866 or mzi:HWN40_09845 or top:TOPB45_1180 or cyj:Cyan7822_3068 or tjr:TherJR_1765 or mgm:Mmc1_2943 or sua:Saut_1873 or woo:wOo_06950 or aab:A4R43_11530 or dma:DMR_24880 or rht:NT26_1293 or spdr:G6053_08990 or pbs:Plabr_2485 or mzi:HWN40_09105 or pfv:Psefu_3379 or gba:J421_2715 or dth:DICTH_0403 or pep:AQ505_20000 or daf:Desaf_1648 or nis:NIS_1182 or hya:HY04AAS1_0207 or kst:KSMBR1_1896 or saga:M5M_00385 or nim:W01_15340 or dti:Desti_1778 or acp:A2cp1_2397 or drm:Dred_1554 or dsx:GD604_12160 or des:DSOUD_1479 or gtl:EP073_00665 or mpli:E1742_07095 or lal:AT746_00595 or mbu:Mbur_1899 or clj:CLJU_c28290 or mzi:HWN40_06070 or kal:KALB_2852 or mhaz:BHR79_03895 or gsb:GSUB_10625 or wri:WRi_002100 or mpy:Mpsy_3013 or sua:Saut_0637 or wsu:WS0344 or arac:E0W69_007880 or can:Cyan10605_3168 or mbak:MSBR3_0584 or gtl:EP073_05690 or dwd:DSCW_20990 or wsu:WS0414 or bse:Bsel_2021 or mlg:CWB41_12510 or din:Selin_0942 or dau:Daud_0377 or hbv:ABIV_0918 or gpa:GPA_18190 or mev:Metev_1159 or awa:AA650_14330 or pek:FFJ24_001360 or cck:Ccar_23495 or masw:AM586_12005 or gem:GM21_2951 or dap:Dacet_1843 or scu:SCE1572_17430 or lsd:EMK97_18055 or twi:Thewi_2388 or meso:BSQ44_12385 or msj:MSSAC_2753 or ark:D6B99_10460 or mbu:Mbur_2108 or nsa:Nitsa_1620 or lfs:HFV01_12385 or cpaf:C6V80_04745 or afl:Aflv_1936 or nap:C3L23_05350 or apai:APAC_0499 or din:Selin_1616 or csq:CSCA_1944 or csn:Cyast_1025 or caby:Cabys_1654 or acp:A2cp1_1566 or glo:Glov_3614 or mhor:MSHOH_2111 or nam:NAMH_1049 or hoh:Hoch_5712 or amr:AM1_C0365 or fsc:FSU_2966 | -
rxn26073_c: Phosphodiesterase (Misleading) | H2O + cdiGMP ⇌ 5'-Phosphoguanylyl(3'->5')guanosine + H+ | cytosol | 3.1.4.52 | gxy:GLX_14440 or boj:CBF45_09190 or kre:GWK63_13785 or cfar:CI104_13055 or esc:Entcl_0775 or kna:B0W47_00965 or vcl:VCLMA_A1440 or cko:CKO_00437 or gxl:H845_1457 | -
rxn32956_c: 2-Propyn-1-al:NAD+ oxidoreductase | 2-Propyn-1-al + H2O + NAD ⇌ Propynoate + NADH + 2 H+ | cytosol | 1.2.1.3 | ddh:Desde_0807 or awo:Awo_c33720 | -
rxn01684_c: Purine-Nucleoside:Phosphate Ribosyltransferase | Purine + Ribose 1-phosphate → Nebularine + Phosphate | cytosol | 2.4.2.1 | cpy:Cphy_2032 | -
rxn03282_c: rxn03282 | 5beta-Cholestane-3alpha,7alpha,26-triol + NAD ⇌ NADH + H+ + 3alpha,7alpha-Dihydroxy-5beta-cholestan-26-al | cytosol | 1.1.1.1 | fsu:Fisuc_1458 or tma:TM0111 or llm:llmg_0955 or bpw:WESB_2104 | -
rxn33557_c: 3alpha,7alpha-Dihydroxy-5beta-cholestan-26-al:NAD+ oxidoreductase | 3alpha,7alpha-Dihydroxy-5beta-cholestan-26-al + H2O + NAD ⇌ 3alpha,7alpha-Dihydroxy-5beta-cholestanate + NADH + 2 H+ | cytosol | 1.2.1.3 | ddh:Desde_0807 or awo:Awo_c33720 | -
rxn32605_c: dTDPglucose 4-epimerase | dTDPglucose ⇌ dTDP-galactose | cytosol | 5.1.3.2 | psyt:DSAG12_03965 or bprl:CL2_24070 or cle:Clole_1713 | -
rxn02875_c: N-Acetylmuramoyl-Ala amidohydrolase | N-Acetylmuramoyl-Ala + H2O ⇌ N-Acetyl-D-muramoate + L-Alanine | cytosol | 3.5.1.28 | tpz:Tph_c18470 or pmq:PM3016_5419 or drs:DEHRE_03415 or aqt:FN924_06715 or blau:DQQ01_01070 or lbh:Lbuc_2119 or rgn:RGna_14430 or byl:A4V09_13385 or rto:RTO_15720 or ttm:Tthe_0810 or bhan:CGC63_04110 or tum:CBW65_23125 or bwe:BcerKBAB4_5027 or efc:EFAU004_01601 or acel:acsn021_03250 or bpro:PMF13cell1_00582 or sgy:Sgly_0316 or ebm:SG0102_23730 or bpro:PMF13cell1_03130 or btf:YBT020_06015 or bpro:PMF13cell1_03624 or blab:EYS05_08295 or cth:Cthe_0605 or aeq:AEQU_1161 or dmi:Desmer_1555 or spsy:AZE41_12685 | -
protein_rxn: Protein biosynthesis | 0.5 L-Alanine + 0.25 L-Arginine + 0.5 L-Asparagine + 0.5 L-Aspartate + 0.05 L-Cysteine + 0.25 L-Glutamine + 0.5 L-Glutamate + 0.5 Glycine + 0.05 L-Histidine + 0.5 L-Isoleucine + 0.5 L-Leucine + 0.5 L-Lysine + 0.25 L-Methionine + 0.5 L-Phenylalanine + 0.25 L-Proline + 0.5 L-Serine + 0.5 L-Threonine + 0.05 L-Tryptophan + 0.25 L-Tyrosine + 0.5 L-Valine + H2O + 20 ATP → Protein biosynthesis + 20 ADP + 20 Phosphate | cytosol | - | - | -
biomass_GmNeg: Biomass Reaction | 0.4 Protein biosynthesis + 0.15 RNA transcription + 0.05 DNA replication + 0.05 Lipid + 0.2 Cofactor Pool + 20 H2O + 20 ATP → Biomass + 20 ADP + 20 Phosphate | cytosol | - | - | -
rxn13994_c: AMP,sulfite:(acceptor) oxidoreductase | 2 Cytochrome c3+ + Selenite + AMP ⇌ 2 Cytochrome c2+ + Adenylylselenate | cytosol | 1.8.99.2 | slac:SKTS_27380 or ruj:E5Z56_09525 or cbe:Cbei_4189 | -
rxn03372_c: ATP:adenylylsulfate 3'-phosphotransferase | ATP + Adenylylselenate ⇌ 3'-Phosphoadenylylselenate + ADP + H+ | cytosol | 2.7.1.25 | ksc:CD178_02331 or pcay:FRD00_13355 or cfus:CYFUS_006199 or cpat:CLPA_c35200 or bgz:XH91_06245 or sno:Snov_3279 or xau:Xaut_1400 | -
rxn06429_c: NADH:(quinone-acceptor) oxidoreductase | Vitamin K + NADH + H+ ⇌ Reduced Vitamin K + NAD | cytosol | 1.6.5.2 | dat:HRM2_16600 or nth:Nther_0880 or mod:AS202_12745 or cbt:CLH_2696 | -
rxn34626_c: (S)-2-Acetolactate pyruvate-lyase (carboxylating) | 2-Hydroxyethyl-ThPP + Pyruvate ⇌ TPP + (2S)-2-hydroxy-2-methyl-3-oxobutanoate | cytosol | 2.2.1.6 | rob:CK5_31310 or glo:Glov_0786 or ccb:Clocel_4174 or dsy:DSY0016 or cso:CLS_14090 or mer:MMINT_12090 or dmi:Desmer_3334 | -
rxn31792_c: (S)-2-Aceto-2-hydroxybutanoate pyruvate-lyase (carboxylating) | 2-Oxobutyrate + 2-Hydroxyethyl-ThPP ⇌ 2-Aceto-2-hydroxybutanoate + TPP | cytosol | 2.2.1.6 | rob:CK5_31310 or glo:Glov_0786 or ccb:Clocel_4174 or dsy:DSY0016 or cso:CLS_14090 or mer:MMINT_12090 or dmi:Desmer_3334 | -
rxn33391_c: 2-Acetolactate pyruvate-lyase (carboxylating) | Pyruvate + 2-Hydroxyethyl-ThPP ⇌ TPP + ALCTT | cytosol | 2.2.1.6 | rob:CK5_31310 or glo:Glov_0786 or ccb:Clocel_4174 or dsy:DSY0016 or cso:CLS_14090 or mer:MMINT_12090 or dmi:Desmer_3334 | -
rxn31228_c: Alpha-Amylase, Amy3, Putative / 1,4-Alpha-D-Glucan Glucanohydrolase, Putative | Starch ⇌ Dextrin | cytosol | 3.2.1.1 | keb:GXN75_15445 or badl:BADO_1639 or ruj:E5Z56_01315 | -
rxn15544_c: R05659 | 2-Inosose → D-2,3-Diketo 4-deoxy-epi-inositol + H2O | cytosol | - | jeo:JMA_08630 or phe:Phep_1346 or arf:AR1Y2_0345 or ruk:A4V00_06875 or pow:IJ21_33370 | -
rxn31408_c: Hydrogen Sulfide Nadp Oxidoreductase | H2S + 3 H2O + NADP ⇌ NADPH + 5 H+ + Sulfite | cytosol | - | blab:EYS05_07395 or msj:MSSAC_2450 or csb:CLSA_c26560 or blab:EYS05_07390 | -
rxn33241_c: O3-Acetyl-L-serine acetate-lyase (adding hydrogen sulfide) | H2S2O3 + O-Acetyl-L-serine + trdrd ⇌ Acetate + H+ + Sulfite + L-Cysteine + trdox | cytosol | 2.5.1.47, 2.5.1.49 | byl:A4V09_19755 or cmiu:B1H56_02410 or csci:HDCHBGLK_02428 or pfla:Pflav_073950 or blab:EYS05_08315 | -
rxn06741_c: Udp-N-Acetyl-D-Galactosamine:D-Glucuronyl-N-Acetyl-1,3-Beta-D-Galactosaminylproteoglycan Beta-1,4-N-Acetylgalactosaminyltransferase | D-Glucuronyl-N-acetyl-1,3-beta-D-galactosaminylproteoglycan + UDP-N-acetyl-D-galactosamine ⇌ N-Acetyl-beta-D-galactosaminyl-1,4-beta-D-glucuronyl-N-acetyl-1,3- beta-D-galactosaminylproteoglycan + UDP | cytosol | 2.4.1.175 | ifl:C1H71_08995 or fbl:Fbal_0446 or this:HZT40_01845 or this:HZT40_01820 | -
rxn03094_c: Glycodeoxycholate amidohydrolase | Glycodeoxycholate + H2O ⇌ Deoxycholate + Glycine | cytosol | 3.5.1.24 | psyt:DSAG12_00399 or cbf:CLI_2250 | -
rxn03095_c: Taurodeoxycholate amidohydrolase | Taurodeoxycholate + H2O ⇌ Taurine + Deoxycholate | cytosol | 3.5.1.24 | psyt:DSAG12_00399 or cbf:CLI_2250 | -
rxn05085_c: D-glucitol:NADP+ oxidoreductase | NADP + Sorbitol ⇌ L-Sorbose + NADPH + H+ | cytosol | 1.1.1.289 | tpi:TREPR_0133 or taz:TREAZ_3467 or mao:MAP4_2189 | -
rxn16485_c: UDP-glucose:ditrans,octacis-undecaprenyl-phosphate glucose phosphotransferase | (2Z,6Z,10Z,14Z,18Z,22Z,26Z,30Z,34E,38E)-3,7,11,15,19,23,27,31,35,39,43-undecamethyltetratetraconta-2,6,10,14,18,22,26,30,34,38,42-undecaen-1-yl phosphate + UDP-glucose ⇌ alpha-D-Glucopyranosyl-diphospho-ditrans,octacis-undecaprenol + UMP | cytosol | 2.7.8.31 | bfs:BF9343_2695 or saci:Sinac_5390 or pbor:BSF38_00473 or bbet:F8237_29140 or psu:Psesu_2996 | -
rxn34789_c: glutathione-disulfide reductase | NADH + H+ + Oxidized glutathione ⇌ NAD + 2 GSH | cytosol | 1.8.1.7 | llm:llmg_2331 | -
rxn34775_c: Melibiose Galactohydrolase (Glc-A) | H2O + Melibiose ⇌ Galactose + ALPHA-D-GLUCOSE | cytosol | - | cmiu:B1H56_14130 or cohn:KCTCHS21_21640 or fpla:A4U99_12085 or hvo:HVO_B0343 or ert:EUR_01350 or pri:PRIO_5329 or blau:DQQ01_15745 or cthd:CDO33_10450 or anr:Ana3638_17035 or palb:EJC50_23645 or pow:IJ21_37860 or bvs:BARVI_10620 | -
rxn32810_c: 3'(2'),5'-BISPHOSPHATE-NUCLEOTIDASE-RXN | Adenosine 3-5-bisphosphate + H2O → Phosphate + AMP | cytosol | 3.1.3.7 | bhan:CGC63_05665 or chg:AXF12_09330 or vfl:AL536_14795 or bpro:PMF13cell1_04780 or prs:B9H02_03200 or dat:HRM2_10850 or blau:DQQ01_05600 | -
rxn15882_c: ATP:N-acetyl-D-glucosamine 1-phosphotransferase | ATP + N-Acetyl-beta-D-glucosamine ⇌ ADP + H+ + 2-acetamido-2-deoxy-1-O-phosphonato-alpha-D-glucopyranose | cytosol | 2.7.1.162 | mro:MROS_1678 or ngg:RG540_CH40680 | -
rxn16785_c: N,N'-diacetylchitobiose:phosphate N-acetyl-D-glucosaminyltransferase | 2-acetamido-2-deoxy-1-O-phosphonato-alpha-D-glucopyranose + N-Acetyl-beta-D-glucosamine → Phosphate + Chitobiose | cytosol | 2.4.1.280 | bpro:PMF13cell1_02967 | -
rxn15880_c: ATP:N-acetyl-D-hexosamine 1-phosphotransferase | N-Acetyl-D-hexosamine + ATP ⇌ 2-acetamido-2-deoxy-1-O-phosphonato-alpha-D-glucopyranose + ADP + H+ | cytosol | 2.7.1.162 | bbf:BBB_0978 | -
rxn15833_c: 2-dehydro-L-idonate:NADP+ 5-oxidoreductase | 2-Dehydro-D-galactonate + NADP ⇌ 2,5-diketo-D-gluconate + NADPH + H+ | cytosol | 1.1.1.274 | emu:EMQU_1939 or dor:Desor_1825 or mcht:MCHIJ_11730 | -
rxn03264_c: Atp:L-Selenomethione S-Adenosyltransferase | H2O + ATP + Selenomethionine ⇌ Se-Adenosylselenomethionine + Phosphate + PPi + H+ | cytosol | 2.5.1.6 | blau:DQQ01_01555 | -
rxn16403_c: (2S)-2-amino-4-deoxychorismate:FMN oxidoreductase | 2-amino-2-deoxyisochorismic acid + FMN → 2-Amino-3-[(1-carboxyethenyl)oxy]benzoate + H+ + FMNH2 | cytosol | 1.3.99.24 | sgb:WQO_33810 | -
rxn04051_c: precorrin-6Y C5,15-methyltransferase (decarboxylating) | Cobalt-precorrin 6B + 2 S-Adenosyl-L-methionine ⇌ Cobalt-precorrin 8 + CO2 + 2 S-Adenosyl-homocysteine + H+ | cytosol | 2.1.1.132 | mhor:MSHOH_0398 or sip:N597_05035 or mbn:Mboo_1230 | -
rxn33497_c: Fructokinase | ATP + D-Fructose ⇌ ADP + H+ + D-fructose-6-phosphate | cytosol | 2.7.1.1, 2.7.1.4 | obj:EIO64_01185 or cthm:CFE_0367 | -
rxn28381_c: Histidinol dehydrogenase | H2O + 2 NAD + L-Histidinol ⇌ 2 NADH + 3 H+ + L-Histidine | cytosol | 1.1.1.23 | rix:RO1_14100 | -
rxn06522_c: Monocarboxylic acid amide amidohydrolase | Monocarboxylic acid amide + H2O ⇌ NH3 + Carboxylic acid | cytosol | 3.5.1.4 | vei:Veis_0353 or lagg:B0E33_10030 | -
rxn15078_c: 6-Phospho-Beta-D-Glucosyl-(1->4)-D-Glucose 6-Phosphoglucohydrolase | cellobiose 6-phoshate + H2O ⇌ beta-D-Glucose + beta-D-Glucose 6-phosphate | cytosol | 3.2.1.86 | csh:Closa_3601 or acac:EYQ97_00680 or paef:R50345_26160 or anr:Ana3638_01210 or blab:EYS05_03700 | -
rxn35355_c: Glucose 6-Phosphate Dehydrogenase (G6P-A) | NADP + 6-O-phosphonato-alpha-D-glucopyranose ⇌ NADPH + H+ + 6-phospho-D-glucono-1-5-lactone | cytosol | 1.1.1.49 | byl:A4V09_00140 | -
rxn31394_c: Udp Glucose Nad 6 Oxidoreductase | H2O + NAD + UDP-glucose → NADH + 4 H+ + UDPglucuronate | cytosol | - | sst:SSUST3_0748 or hho:HydHO_0489 or coo:CCU_15170 | -
rxn07241_c: Alpha-D-Glucuronate:N-Acetyl-Beta-D-Galactosaminyl-(1->4)-Beta-D-Glucuronosyl-Proteoglycan 3-Beta-Glucuronosyltransferase | N-Acetyl-beta-D-galactosaminyl-(1->4)-beta-D- glucuronosylproteoglycan + UDPglucuronate ⇌ beta-D-Glucuronosyl-(1->3)-N-acetyl-beta-D-galactosaminyl-(1->4)- beta-D-glucuronosylproteoglycan + UDP | cytosol | 2.4.1.226 | ifl:C1H71_08995 or fbl:Fbal_0446 or this:HZT40_01845 or this:HZT40_01820 | -
rxn21936_c: Os03g0599800 protein | UDP-L-arabinofuranose ⇌ UDP-L-arabinose | cytosol | 5.4.99.30 | erb:A4V01_21355 or lacy:A4V08_23345 | -
rxn35454_c: (FeFe)-hydrogenase | 2 H+ + 2 Reducedferredoxin ⇌ 2 Oxidizedferredoxin + H2 | cytosol | 1.12.7.2, 1.12.99.- | nth:Nther_0884 or dat:HRM2_26580 | -
rxn35488_c: Hydrogen-sulfide:ferredoxin oxidoreductase | 7 H+ + Selenite + 6 Reducedferredoxin ⇌ 3 H2O + Selenide + 6 Oxidizedferredoxin | cytosol | 1.8.7.1 | anr:Ana3638_21715 | -
rxn41598_c | 40 H2O + 40 ATP + N2 + 12 Reduced-ferredoxins ⇌ 40 ADP + 40 Phosphate + 2 NH3 + 26 H+ + 3 H2 + 12 Oxidized-ferredoxins | cytosol | 1.18.6.2 | - | -
rxn31397_c: Methanol Hydrogen Peroxide Oxidoreductase | H2O2 + Methanol → 2 H2O + Formaldehyde | cytosol | 1.11.1.21, 1.11.1.6, 1.11.1.7 | scc:Spico_0266 or cpas:Clopa_0741 | -
rxn03374_c: Selenocystathionine Lysteine-lyase (deaminating) | Selenocystathionine + H2O ⇌ NH3 + 2-Oxobutyrate + Selenocysteine | cytosol | 4.4.1.1 | kge:TQ33_0690 | -
rxn38078_c: Dihydrolipoamide Dehydrogenase | NAD + Dihydrolipoamide ⇌ Lipoamide + NADH + H+ | cytosol | 1.8.1.4 | lacy:A4V08_18425 | -
rxn14132_c: [enzyme]-S-sulfanylcysteine:tRNA-uridine sulfurtransferase(ATP-hydrolysing) | tRNA uridine + C15812 + ATP ⇌ tRNA containing s2U + C15811 + PPi + AMP | cytosol | 2.8.1.4 | rxy:Rxyl_1354 or csh:Closa_3293 | -
rxn34191_c: Acylphosphatase | H2O + 1,3-Bisphospho-D-glycerate → Phosphate + H+ + 3-Phosphoglycerate | cytosol | 3.6.1.7 | pto:PTO0237 | -
rxn00671_c: 2-Methyl-3-oxopropanoate:NAD+ oxidoreductase (CoA-propanoylating) | 3-Oxo-2-methylpropanoate + NAD + CoA ⇌ NADH + CO2 + Propionyl-CoA | cytosol | 1.2.1.27 | csh:Closa_3966 | -
rxn35518_c: Aconitate Hydratase, Glyoxysome | Citrate ⇌ Isocitrate | cytosol | 4.2.1.3 | byl:A4V09_21905 | -
rxn16221_c: CTP:tRNA cytidylyltransferase | tRNA with a 3' cytidine + CTP ⇌ tRNA with a 3' CC + PPi + H+ | cytosol | 2.7.7.72 | byl:A4V09_13355 or dsy:DSY1429 | -
rxn16223_c: ATP:tRNA adenylyltransferase | tRNA with a 3' CC + ATP ⇌ tRNA with a 3' CCA end + PPi + H+ | cytosol | 2.7.7.72 | byl:A4V09_13355 or dsy:DSY1429 | -
rxn06485_c: tRNA-guanine:queuine tRNA-ribosyltransferase | Base Q + tRNA guanine ⇌ tRNA queuine + Guanine | cytosol | 2.4.2.29 | psf:PSE_3210 or csci:HDCHBGLK_02819 | -
rxn11663_c: 4-(phosphonooxy)threonine:NAD oxidoreductase | NAD + 4-(Phosphonooxy)-threonine → NADH + CO2 + 3-Amino-2-oxopropyl phosphate | cytosol | 1.1.1.262 | rhj:HZY79_12550 | -
rxn31437_c: Nicotinate Nucleotide Pyrophosphate Phosphoribosyltransferase Carboxylating | H+ + 5 PRPP + 3 Quinolinate → 6 PPi + 13 CO + 3 Nicotinate ribonucleotide | cytosol | - | bpro:PMF13cell1_05373 | -
rxn12080_c: acetyl-CoA:corrinoid protein O-acetyltransferase | Acetyl-CoA + 2 H+ + Corrinoid ⇌ CoA + CO + Methylcorrinoid | cytosol | 2.3.1.169 | blab:EYS05_16725 | -
rxn02030_c: Acetaldehyde oxime hydro-lyase | Aldoxime ⇌ H2O + R-CN | cytosol | 4.99.1.5 | noh:G5V57_16060 | -
rxn09180_c: protoporphyrinogen oxidase (anaerobic) | 3 Fumarate + ProtoporphyrinogenIX ⇌ 3 Succinate + Protoporphyrin | cytosol | 1.3.3.4 | - | -
rxn28460_c: Protoporphyrinogen oxidase | 3 O2 + 6 H+ + ProtoporphyrinogenIX ⇌ 6 H2O + Protoporphyrin | cytosol | 1.3.3.4 | - | -
rxn10281_c: myristoyl-UDP-glucosyltransferase (monoglucosyl) | 1,2-Diacyl-sn-glycerol ditetradecanoyl + UDP-glucose ⇌ Monoglucosyl-1,2 dimyristoylglycerol + UDP | cytosol | - | - | -
rxn10272_c: myristoyl-UDP-glucosyltransferase (diglucosyl) | UDP-glucose + Monoglucosyl-1,2 dimyristoylglycerol ⇌ Diglucosyl-1,2 dimyristoylglycerol + UDP | cytosol | - | - | -
lipid_rxn: Lipid composition | 0.005 Phosphatidylglycerophosphate ditetradecanoyl + 0.005 Phosphatidylglycerophosphate dihexadecanoyl + 0.005 Phosphatidylglycerol dioctadecanoyl + 0.005 Diglucosyl-1,2 dipalmitoylglycerol + 0.005 Diglucosyl-1,2 dimyristoylglycerol + 0.005 Monoglucosyl-1,2 dipalmitoylglycerol + 0.005 Monoglucosyl-1,2 dimyristoylglycerol → Lipid | cytosol | - | - | -
rxn10280_c: palmitoyl-UDP-glucosyltransferase (monoglucosyl) | 1,2-Diacyl-sn-glycerol dihexadecanoyl + UDP-glucose ⇌ Monoglucosyl-1,2 dipalmitoylglycerol + UDP | cytosol | - | - | -
rxn10271_c: palmitoyl-UDP-glucosyltransferase (diglucosyl) | UDP-glucose + Monoglucosyl-1,2 dipalmitoylglycerol ⇌ UDP + Diglucosyl-1,2 dipalmitoylglycerol | cytosol | - | - | -
rxn09458_c: stearoyl-CoA desaturase (n-C18:0CoA -> n-C18:1CoA) | strcoa + NADPH + O2 + 2 H+ ⇌ Octadecenoyl-CoA + 2 H2O + NADP | cytosol | - | - | -
rxn09468_c: Fatty acid oxidation (double bond on even num. carbon), peroxisomal | 8 H2O + 8 NAD + NADPH + 8 O2 + 8 CoA + Octadecenoyl-CoA ⇌ 8 NADH + NADP + 9 Acetyl-CoA + 8 H2O2 + 8 H+ | cytosol | - | - | -
rxn34705_c: Acetyl-Coa Carboxylase (Biotin-Dependent) | Acetyl-CoA + Carboxybiotin-carboxyl-carrier protein ⇌ Malonyl-CoA + Holo-[carboxylase] | cytosol | 6.4.1.2 | lfr:LC40_0226 | -
rxn05291_c: B-Ketoacyl Synthetase (Palmitate, N-C16:0) | 14 NADPH + Acetyl-CoA + 20 H+ + 7 Malonyl-CoA → 6 H2O + 14 NADP + 8 CoA + 7 CO2 + Palmitate | cytosol | - | - | -
rxn08820_c: Lysophospholipase L2 (2-acylglycerophosphotidate, n-C16:0) | 2-hexadecanoyl-sn-glycerol 3-phosphate + H2O ⇌ 2 H+ + Glycerol-3-phosphate + Palmitate | cytosol | 3.1.1.5 | - | -
rxn08547_c: glycerol-3-phosphate acyltransferase (C14:0) | Glycerol-3-phosphate + Myristoyl-ACP ⇌ 1-tetradecanoyl-sn-glycerol 3-phosphate + ACP | cytosol | 2.3.1.15 | - | -
rxn08084_c: 1-tetradecanoyl-sn-glycerol 3-phosphate O-acyltransferase (n-C14:0) | 1-tetradecanoyl-sn-glycerol 3-phosphate + H+ + Myristoyl-ACP ⇌ 1,2-ditetradecanoyl-sn-glycerol 3-phosphate + ACP | cytosol | 2.3.1.51 | - | -
rxn08295_c: diacylglycerol kinase (n-C14:0) | ATP + 1,2-Diacyl-sn-glycerol ditetradecanoyl ⇌ ADP + 1,2-ditetradecanoyl-sn-glycerol 3-phosphate | cytosol | 2.7.1.107 | - | -
rxn08200_c: CDP-Diacylglycerol pyrophostatase (n-C14:0) | CDP-1,2-ditetradecanoylglycerol + H2O ⇌ CMP + H+ + 1,2-ditetradecanoyl-sn-glycerol 3-phosphate | cytosol | 3.6.1.26 | - | -
rxn09111_c: Phosphatidylglycerol synthase (n-C16:0) | Glycerol-3-phosphate + CDP-1,2-dihexadecanoylglycerol ⇌ CMP + Phosphatidylglycerophosphate dihexadecanoyl | cytosol | 2.7.8.5 | - | -
rxn09109_c: Phosphatidylglycerol synthase (n-C14:0) | Glycerol-3-phosphate + CDP-1,2-ditetradecanoylglycerol ⇌ CMP + Phosphatidylglycerophosphate ditetradecanoyl | cytosol | 2.7.8.5 | - | -
rxn09126_c: Phospholipase A1 (phosphatidate, n-C16:0) (periplasm) | H2O + 1,2-dihexadecanoyl-sn-glycerol 3-phosphate ⇌ H+ + Palmitate + 2-hexadecanoyl-sn-glycerol 3-phosphate | cytosol | 3.1.1.32 | - | -
rxn34708_c: biotin carboxylase | H2CO3 + Holo-[carboxylase] + ATP ⇌ Carboxybiotin-carboxyl-carrier protein + ADP + Phosphate + H+ | cytosol | 6.3.4.14 | bpro:PMF13cell1_04752 or bprl:CL2_28560 | -
rxn09470_c: Fatty acid oxidation (double bond on even num. carbon), peroxisomal | Hexadecenoyl-CoA + 7 H2O + 7 NAD + NADPH + 7 O2 + 7 CoA ⇌ 7 NADH + NADP + 8 Acetyl-CoA + 7 H2O2 + 7 H+ | cytosol | - | - | -
cofactor_rxn: Cofactor Pool | 0.005 Na+ + 0.005 K+ + 0.005 BIOT + 0.005 PAN + 0.005 Pyridoxol + 0.005 Folate + 0.005 Nicotinamide + 0.005 ABEE + 0.005 Riboflavin + 0.005 Thiamin + 0.005 Co2+ + 0.005 Mn2+ + 0.005 Mg + 0.005 Ca2+ + 0.005 Fe2+ + 0.005 Cl- + 0.005 Acetyl-CoA + 0.0005 CoA + 0.0005 FAD + 0.005 NAD + 0.005 NADH + 0.005 NADP + 0.005 NADPH + 0.005 ATP + 0.005 ADP + 0.5 Phosphate + 0.005 PPi + 0.005 GTP + 0.005 GDP → Cofactor Pool | cytosol | - | - | -
rxn00953_c: L-Serine hydro-lyase (adding homocysteine) | L-Serine + Homocysteine ⇌ H2O + Cystathionine | cytosol | 4.2.1.22 | - | -
dna_rxn: DNA replication | dATP + 0.5 dCTP + TTP + 0.5 dGTP + 4 ATP + H2O → DNA replication + 4 ADP + 4 Phosphate + PPi | cytosol | - | - | -
rxn18910_c: Sodium Pump | 3 Na+ [extracellular] + H2O [extracellular] + ATP [cytosol] + 2 K+ [extracellular] ⇌ ADP [cytosol] + Phosphate [cytosol] + H+ [cytosol] + 2 K+ [cytosol] + 3 Na+ [cytosol] | several | 3.6.3.9, 7.2.2.l | - | -
rxn34879_c: diacylglycerol kinase (n-C16:0) | ATP + 1,2-Diacyl-sn-glycerol dihexadecanoyl ⇌ ADP + 1,2-dihexadecanoyl-sn-glycerol 3-phosphate | cytosol | 2.7.1.107 | - | -
rxn08309_c: CDP-diacylglycerol synthetase (n-C16:0) | 1,2-dihexadecanoyl-sn-glycerol 3-phosphate + CTP ⇌ CDP-1,2-dihexadecanoylglycerol + PPi + H+ | cytosol | 2.7.7.41 | - | -
rxn09459_c: Palmitoyl-CoA desaturase (n-C16:0CoA -> n-C16:1CoA) | NADPH + O2 + 2 H+ + Palmitoyl-CoA ⇌ 2 H2O + NADP + Hexadecenoyl-CoA | cytosol | - | - | -
rna_rxn: RNA transcription | 0.5 CTP + 0.5 UTP + 2 ATP + 0.5 GTP + H2O → RNA transcription + 2 ADP + 2 Phosphate + PPi | cytosol | - | - | -
rxn10213_c: stearoyl-1-acylglycerol-3-phosphate O-acyltransferase | H+ + strcoa + 1-octadecanoyl-sn-glycerol 3-phosphate ⇌ CoA + 1,2-dioctadecanoyl-sn-glycerol 3-phosphate | cytosol | 2.3.1.51 | - | -
rxn08224_c: cardiolipin hydrolase (periplasm, n-C18:0) | cardiolipin tetraoctadecanoyl + H2O ⇌ 1,2-dioctadecanoyl-sn-glycerol 3-phosphate + Phosphatidylglycerol dioctadecanoyl | cytosol | - | - | -
rxn08231_c: cardiolipin synthase (periplasmic, n-C18:0) | 2 Phosphatidylglycerol dioctadecanoyl ⇌ cardiolipin tetraoctadecanoyl + Glycerol | cytosol | - | - | -

Genes: bpro:PMF13cell1_03911, bpro:PMF13cell1_00380, tpd:Teth39_2055, cle:Clole_1639, hsd:SD1D_0264, anr:Ana3638_22670, byl:A4V09_22630, byl:A4V09_16050, rix:RO1_03610, cle:Clole_3150, plut:EI981_07750, hoh:Hoch_4788, blf:BLIF_1964, bfi:CIY_34510, ard:AXF14_09230, bpro:PMF13cell1_03910, cbei:LF65_01627, now:GBF35_11770, rgn:RGna_17045, noa:BKM31_32915, lpk:LACPI_0678, txy:Thexy_2213, metm:MSMTP_1866, mzi:HWN40_09845, top:TOPB45_1180, cyj:Cyan7822_3068, tjr:TherJR_1765, mgm:Mmc1_2943, sua:Saut_1873, woo:wOo_06950, aab:A4R43_11530, dma:DMR_24880, rht:NT26_1293, spdr:G6053_08990, pbs:Plabr_2485, mzi:HWN40_09105, pfv:Psefu_3379, gba:J421_2715, dth:DICTH_0403, pep:AQ505_20000, daf:Desaf_1648, nis:NIS_1182, hya:HY04AAS1_0207, kst:KSMBR1_1896, saga:M5M_00385, nim:W01_15340, dti:Desti_1778, acp:A2cp1_2397, drm:Dred_1554, dsx:GD604_12160, des:DSOUD_1479, gtl:EP073_00665, mpli:E1742_07095, lal:AT746_00595, mbu:Mbur_1899, clj:CLJU_c28290, mzi:HWN40_06070, kal:KALB_2852, mhaz:BHR79_03895, gsb:GSUB_10625, wri:WRi_002100, mpy:Mpsy_3013, sua:Saut_0637, wsu:WS0344, arac:E0W69_007880, can:Cyan10605_3168, mbak:MSBR3_0584, gtl:EP073_05690, dwd:DSCW_20990, wsu:WS0414, bse:Bsel_2021, mlg:CWB41_12510, din:Selin_0942, dau:Daud_0377, hbv:ABIV_0918, gpa:GPA_18190, mev:Metev_1159, awa:AA650_14330, pek:FFJ24_001360, cck:Ccar_23495, masw:AM586_12005, gem:GM21_2951, dap:Dacet_1843, scu:SCE1572_17430, lsd:EMK97_18055, twi:Thewi_2388, meso:BSQ44_12385, msj:MSSAC_2753, ark:D6B99_10460, mbu:Mbur_2108, nsa:Nitsa_1620, lfs:HFV01_12385, cpaf:C6V80_04745, afl:Aflv_1936, nap:C3L23_05350, apai:APAC_0499, din:Selin_1616, csq:CSCA_1944, csn:Cyast_1025, caby:Cabys_1654, acp:A2cp1_1566, glo:Glov_3614, mhor:MSHOH_2111, nam:NAMH_1049, hoh:Hoch_5712, amr:AM1_C0365, fsc:FSU_2966, ddh:Desde_0807, awo:Awo_c33720, cpy:Cphy_2032, ksc:CD178_02331, pcay:FRD00_13355, cfus:CYFUS_006199, cpat:CLPA_c35200, bgz:XH91_06245, sno:Snov_3279, xau:Xaut_1400, fsu:Fisuc_1458, tma:TM0111, llm:llmg_0955, bpw:WESB_2104, psyt:DSAG12_03965, bprl:CL2_24070, cle:Clole_1713, tpz:Tph_c18470, pmq:PM3016_5419, drs:DEHRE_03415, aqt:FN924_06715, blau:DQQ01_01070, lbh:Lbuc_2119, rgn:RGna_14430, byl:A4V09_13385, rto:RTO_15720, ttm:Tthe_0810, bhan:CGC63_04110, tum:CBW65_23125, bwe:BcerKBAB4_5027, efc:EFAU004_01601, acel:acsn021_03250, bpro:PMF13cell1_00582, sgy:Sgly_0316, ebm:SG0102_23730, bpro:PMF13cell1_03130, btf:YBT020_06015, bpro:PMF13cell1_03624, blab:EYS05_08295, cth:Cthe_0605, aeq:AEQU_1161, dmi:Desmer_1555, spsy:AZE41_12685, slac:SKTS_27380, ruj:E5Z56_09525, cbe:Cbei_4189, dat:HRM2_16600, nth:Nther_0880, mod:AS202_12745, cbt:CLH_2696, rob:CK5_31310, glo:Glov_0786, ccb:Clocel_4174, dsy:DSY0016, cso:CLS_14090, mer:MMINT_12090, dmi:Desmer_3334, bpro:PMF13cell1_04752, bprl:CL2_28560, keb:GXN75_15445, badl:BADO_1639, ruj:E5Z56_01315, jeo:JMA_08630, phe:Phep_1346, arf:AR1Y2_0345, ruk:A4V00_06875, pow:IJ21_33370, blab:EYS05_07395, msj:MSSAC_2450, csb:CLSA_c26560, blab:EYS05_07390, csep:CP523_04130, byl:A4V09_00020, vhl:BME96_15610, lacy:A4V08_18290, pcx:LPB68_10845, bpro:PMF13cell1_01278, ttj:TTHB032, alus:STSP2_02529, pmw:B2K_29645, tth:TT_P0220, grc:GI584_08075, css:Cst_c09830, rim:ROI_09940, rho:RHOM_10670, saca:FFV09_20810, mich:FJK98_12490, cpf:CPF_1221, pms:KNP414_06207, grc:GI584_08315, csb:CLSA_c32310, alus:STSP2_01986, paee:R70331_11725, bbp:BBPR_0482, pbu:L21SP3_02172, tsc:TSC_c19250, lrs:PX52LOC_03356, ifl:C1H71_08995, fbl:Fbal_0446, this:HZT40_01845, this:HZT40_01820, bpro:PMF13cell1_02967, psyt:DSAG12_00399, cbf:CLI_2250, tpi:TREPR_0133, taz:TREAZ_3467, mao:MAP4_2189, bfs:BF9343_2695, saci:Sinac_5390, pbor:BSF38_00473, bbet:F8237_29140, psu:Psesu_2996, llm:llmg_2331, cmiu:B1H56_14130, cohn:KCTCHS21_21640, fpla:A4U99_12085, hvo:HVO_B0343, ert:EUR_01350, pri:PRIO_5329, blau:DQQ01_15745, cthd:CDO33_10450, anr:Ana3638_17035, palb:EJC50_23645, pow:IJ21_37860, bvs:BARVI_10620, bhan:CGC63_05665, chg:AXF12_09330, vfl:AL536_14795, bpro:PMF13cell1_04780, prs:B9H02_03200, dat:HRM2_10850, blau:DQQ01_05600, mro:MROS_1678, ngg:RG540_CH40680, byl:A4V09_19755, cmiu:B1H56_02410, csci:HDCHBGLK_02428, pfla:Pflav_073950, blab:EYS05_08315, bbf:BBB_0978, emu:EMQU_1939, dor:Desor_1825, mcht:MCHIJ_11730, blau:DQQ01_01555, sgb:WQO_33810, gxy:GLX_14440, boj:CBF45_09190, kre:GWK63_13785, cfar:CI104_13055, esc:Entcl_0775, kna:B0W47_00965, vcl:VCLMA_A1440, cko:CKO_00437, gxl:H845_1457, mhor:MSHOH_0398, sip:N597_05035, mbn:Mboo_1230, obj:EIO64_01185, cthm:CFE_0367, rix:RO1_14100, vei:Veis_0353, lagg:B0E33_10030, csh:Closa_3601, acac:EYQ97_00680, paef:R50345_26160, anr:Ana3638_01210, blab:EYS05_03700, byl:A4V09_00140, sst:SSUST3_0748, hho:HydHO_0489, coo:CCU_15170, erb:A4V01_21355, lacy:A4V08_23345, nth:Nther_0884, dat:HRM2_26580, blab:EYS05_16725, scc:Spico_0266, cpas:Clopa_0741, kge:TQ33_0690, lacy:A4V08_18425, anr:Ana3638_21715, rxy:Rxyl_1354, csh:Closa_3293, lfr:LC40_0226, pto:PTO0237, csh:Closa_3966, byl:A4V09_21905, byl:A4V09_13355, dsy:DSY1429, psf:PSE_3210, csci:HDCHBGLK_02819, rhj:HZY79_12550, bpro:PMF13cell1_05373, noh:G5V57_16060